One subsystem of 1403338.3 (emmamglass/Bacterial_Pathogens_GENRE_Database), a genome-scale metabolic model of Porphyromonas gingivalis A7A1-28: 3 reactions and 1 gene.
The model file names no subsystems; reactions are grouped by the subsystem or pathway that their identifiers have in BiGG, VMH, KEGG or MetaCyc, so a group may be only a fragment of its pathway.

1. (-)-Limonene,NADPH:oxygen oxidoreductase (6-hydroxylating), EC 1.14.13.48
   Limonene + NADPH + O2 + H+ → (-)-trans-Carveol + H2O + NADP  (cytosol)
   Genes: ag:AAC25032

2. Carveol Dehydrogenase, EC 1.1.1.243
   NADP + (-)-trans-Carveol ⇌ Carvol + NADPH + H+  (cytosol)
   Genes: ag:AAC25032

3. (-)-Limonene,NADPH:oxygen oxidoreductase (7-hydroxylating), EC 1.14.13.49
   NADPH + O2 + H+ + Limonene → Perillyl alcohol + H2O + NADP  (cytosol)
   Genes: ag:AAC25032

Subsystem: Monoterpenoid biosynthesis